A KEGG organism pathway
Organism: Synechococcus sp. LA31 (Prokaryotes > Bacteria > Cyanobacteriota > Synechococcus)
Projected from a reference pathway through KEGG orthologs, so not all of it need apply to this organism.
Only part of this genome's gene assignments is listed here.

Reactions:
Geraniol => Geranial. Geraniol + NADP+ <=> Geranial + NADPH + H+ (R03581, EC 1.1.1.183). Catalysed by alcohol/geraniol dehydrogenase (NADP+): KJJ24_01475.
Nerol => cis-Citral. Nerol + NADP+ <=> cis-Citral + NADPH + H+ (R08083, EC 1.1.1.183). Catalysed by alcohol/geraniol dehydrogenase (NADP+): KJJ24_01475.

Name of this pathway: Pinene, camphor and geraniol degradation - Synechococcus sp. LA31
KEGG pathway synl00907
Class: Metabolism > Metabolism of terpenoids and polyketides
